Exchange and demand reactions in Gardnerella vaginalis
Subsystem of 2702.463 (emmamglass/bacterialvaginosis_interactions), a genome-scale metabolic model of Gardnerella vaginalis. It holds 73 reactions.

Boundary reactions, extracellular, both ways: L-alanine-D-glutamate-meso-2,6-diaminoheptanedioate-D-alanine; fe3; Quinolinate; tetracosanoate; Trithionate; Sulfate; Ca2+; Na+; Glycerophosphoglycerol; L-ala-L-leu; Citrate; Acetyl-ACP; Farnesylfarnesylgeraniol; L-Prolinylglycine; Cl-; TPP; Selenocysteine; hexadecanoyl-acp; UDP-N-acetylglucosamine; Farnesyldiphosphate; Co3+; Mn2+; L-ala-L-gln; 5-Methyltetrahydrofolate; Oxaloacetate; Ala-Ala; Verbascose; 3MOP; L-met-L-ala; Tetradecenoyl-CoA; L-Malate; Mg; Malonyl-CoA; L-ala-L-his; Dethiobiotin; fructoselysine; dAMP; 3-Methyl-2-oxobutanoate; Selenite; Tetrathionate; K+; FADH2; Sphinganine 1-phosphate; Sulfite; methymenaquinol 7; H+; H2O; Cytochrome c3+; Ubiquinol-8; L-Alanine; L-Arginine; L-Asparagine; L-Aspartate; L-Cysteine; L-Glutamine; L-Glutamate; Glycine; L-Histidine; L-Isoleucine; L-Leucine; L-Lysine; L-Methionine; L-Phenylalanine; L-Proline; L-Serine; L-Threonine; L-Tryptophan; L-Tyrosine; L-Valine; D-Glucose; Co2+; Fe2+.

Boundary reactions, cytosol, leaves the system: Biomass.